Bile acid metabolism in Clostridium bolteae ATCC BAA-613
Subsystem of AGORA 1.03 Clostridium bolteae ATCC BAA-613, a genome-scale metabolic model of Clostridium bolteae ATCC BAA-613. It holds 4 reactions and 1 gene.

- glycochenodeoxycholate + H2O → chenodeoxycholate + Glycine + H+ in the extracellular space. Glycochenodeoxycholate hydrolysis by bile salt hydrolase (EC 3.5.1.24), encoded by 411902.9.peg.1937.
- glycocholate + H2O → Cholate + Glycine + H+ in the extracellular space. Glycocholate hydrolysis by bile salt hydrolase (EC 3.5.1.24), encoded by 411902.9.peg.1937.
- H2O + taurochenodeoxycholate → chenodeoxycholate + H+ + Taurine in the extracellular space. Taurochenodeoxycholate hydrolysis by bile salt hydrolase (EC 3.5.1.24, EC 3.5.1.74), encoded by 411902.9.peg.1937.
- H2O + taurocholate → Cholate + H+ + Taurine in the extracellular space. Taurocholate hydrolysis by bile salt hydrolase (EC 3.5.1.24), encoded by 411902.9.peg.1937.